One subsystem of blankName (QuantitativeBiology/ai-hackathon-humangem), a genome-scale metabolic model of Homo sapiens: 32 reactions and 15 genes.

1. MAR02305, EC 2.3.1.199
   H+ + malonyl-CoA + oleoyl-CoA -> 3-oxo-11-cis-eicosenoyl-CoA + CO2 + CoA  (cytosol)
   Genes: ELOVL5 or ELOVL1 or ELOVL4 or ELOVL3 or ELOVL7 or ELOVL6 or ELOVL2
   Evidence: PMID 10970790

2. MAR02307, EC 1.1.1.330
   3-oxo-11-cis-eicosenoyl-CoA + H+ + NADPH -> 3(S)-hydroxy-11-cis-eicosenoyl-CoA + NADP+  (cytosol)
   Genes: HSD17B12
   Evidence: PMID 10970790

3. MAR02309, EC 4.2.1.134
   3(S)-hydroxy-11-cis-eicosenoyl-CoA -> H2O + trans,cis-2,11-eicosadienoyl-CoA  (cytosol)
   Genes: HACD3 or HIGD2A or HACD1 or HACD4 or HACD2
   Evidence: PMID 10970790

4. MAR02311, EC 1.3.1.93
   H+ + NADPH + trans,cis-2,11-eicosadienoyl-CoA -> (11Z)-eicosenoyl-CoA + NADP+  (cytosol)
   Genes: TECR or TECRL
   Evidence: PMID 10970790

5. MAR02315, EC 2.3.1.199
   (11Z)-eicosenoyl-CoA + H+ + malonyl-CoA -> 3-oxo-13cis-docosenoyl-CoA + CO2 + CoA  (cytosol)
   Genes: ELOVL5 or ELOVL1 or ELOVL4 or ELOVL3 or ELOVL7 or ELOVL6 or ELOVL2
   Evidence: PMID 10970790

6. MAR02317, EC 1.1.1.330
   3-oxo-13cis-docosenoyl-CoA + H+ + NADPH -> 3(S)-hydroxy-13-cis-docosenoyl-CoA + NADP+  (cytosol)
   Genes: HSD17B12
   Evidence: PMID 10970790

7. MAR02319, EC 4.2.1.134
   3(S)-hydroxy-13-cis-docosenoyl-CoA -> H2O + trans,cis-2,13-docosadienoyl-CoA  (cytosol)
   Genes: HACD3 or HIGD2A or HACD1 or HACD4 or HACD2
   Evidence: PMID 10970790

8. MAR02321, EC 1.3.1.93
   H+ + NADPH + trans,cis-2,13-docosadienoyl-CoA -> (13Z)-docosenoyl-CoA + NADP+  (cytosol)
   Genes: TECR or TECRL
   Evidence: PMID 10970790

9. MAR02324, EC 2.3.1.199
   (13Z)-docosenoyl-CoA + H+ + malonyl-CoA -> 3-oxo-cis-15-tetracosaenoyl-CoA + CO2 + CoA  (cytosol)
   Genes: ELOVL5 or ELOVL1 or ELOVL4 or ELOVL3 or ELOVL7 or ELOVL6 or ELOVL2
   Evidence: PMID 10970790

10. MAR02326, EC 1.1.1.330
   3-oxo-cis-15-tetracosaenoyl-CoA + H+ + NADPH -> 3(S)-hydroxy-cis-15-tetracosaenoyl-CoA + NADP+  (cytosol)
   Genes: HSD17B12
   Evidence: PMID 10970790

11. MAR02328, EC 4.2.1.134
   3(S)-hydroxy-cis-15-tetracosaenoyl-CoA -> H2O + trans,cis-2,15-tetracosadienoyl-CoA  (cytosol)
   Genes: HACD3 or HIGD2A or HACD1 or HACD4 or HACD2
   Evidence: PMID 10970790

12. MAR02330, EC 1.3.1.93
   H+ + NADPH + trans,cis-2,15-tetracosadienoyl-CoA -> (15Z)-tetracosenoyl-CoA + NADP+  (cytosol)
   Genes: TECR or TECRL
   Evidence: PMID 10970790

13. MAR02332, EC 2.3.1.199
   (15Z)-tetracosenoyl-CoA + H+ + malonyl-CoA -> 3-oxo-hexacosenoyl-CoA + CO2 + CoA  (cytosol)
   Genes: ELOVL5 or ELOVL1 or ELOVL4 or ELOVL3 or ELOVL7 or ELOVL6 or ELOVL2
   Evidence: PMID 10970790

14. MAR02334, EC 1.1.1.330
   3-oxo-hexacosenoyl-CoA + H+ + NADPH -> 3(S)-hydroxy-hexacosenoyl-CoA + NADP+  (cytosol)
   Genes: HSD17B12
   Evidence: PMID 10970790

15. MAR02336, EC 4.2.1.134
   3(S)-hydroxy-hexacosenoyl-CoA -> H2O + trans,cis-2,17-hexacosadienoyl-CoA  (cytosol)
   Genes: HACD3 or HIGD2A or HACD1 or HACD4 or HACD2
   Evidence: PMID 10970790

16. MAR02338, EC 1.3.1.93
   H+ + NADPH + trans,cis-2,17-hexacosadienoyl-CoA -> hexacosenoyl-CoA + NADP+  (cytosol)
   Genes: TECR or TECRL
   Evidence: PMID 10970790

17. MAR02342, EC 2.3.1.199
   cis-vaccenoyl-CoA + H+ + malonyl-CoA -> 3-oxo-13-cis-eicosenoyl-CoA + CO2 + CoA  (cytosol)
   Genes: ELOVL5 or ELOVL1 or ELOVL4 or ELOVL3 or ELOVL7 or ELOVL6 or ELOVL2
   Evidence: PMID 10970790

18. MAR02343, EC 1.1.1.330
   3-oxo-13-cis-eicosenoyl-CoA + H+ + NADPH -> 3(S)-hydroxy-13-cis-eicosenoyl-CoA + NADP+  (cytosol)
   Genes: HSD17B12
   Evidence: PMID 10970790

19. MAR02344, EC 4.2.1.134
   3(S)-hydroxy-13-cis-eicosenoyl-CoA -> H2O + trans,cis-2,13-eicosadienoyl-CoA  (cytosol)
   Genes: HACD3 or HIGD2A or HACD1 or HACD4 or HACD2
   Evidence: PMID 10970790

20. MAR02345, EC 1.3.1.93
   H+ + NADPH + trans,cis-2,13-eicosadienoyl-CoA -> (13Z)-eicosenoyl-CoA + NADP+  (cytosol)
   Genes: TECR or TECRL
   Evidence: PMID 10970790

21. MAR02347, EC 2.3.1.199
   (7Z)-octadecenoyl-CoA + H+ + malonyl-CoA -> 3-oxo-9-cis-eicosenoyl-CoA + CO2 + CoA  (cytosol)
   Genes: ELOVL5 or ELOVL1 or ELOVL4 or ELOVL3 or ELOVL7 or ELOVL6 or ELOVL2
   Evidence: PMID 10970790

22. MAR02348, EC 1.1.1.330
   3-oxo-9-cis-eicosenoyl-CoA + H+ + NADPH -> 3(S)-hydroxy-9-cis-eicosenoyl-CoA + NADP+  (cytosol)
   Genes: HSD17B12
   Evidence: PMID 10970790

23. MAR02349, EC 4.2.1.134
   3(S)-hydroxy-9-cis-eicosenoyl-CoA -> H2O + trans,cis-2,9-eicosadienoyl-CoA  (cytosol)
   Genes: HACD3 or HIGD2A or HACD1 or HACD4 or HACD2
   Evidence: PMID 10970790

24. MAR02350, EC 1.3.1.93
   H+ + NADPH + trans,cis-2,9-eicosadienoyl-CoA -> 9-eicosenoyl-CoA + NADP+  (cytosol)
   Genes: TECR or TECRL
   Evidence: PMID 10970790

25. MAR02353, EC 2.3.1.199
   9-eicosenoyl-CoA + H+ + malonyl-CoA -> 3-oxo-11cis-docosenoyl-CoA + CO2 + CoA  (cytosol)
   Genes: ELOVL5 or ELOVL1 or ELOVL4 or ELOVL3 or ELOVL7 or ELOVL6 or ELOVL2
   Evidence: PMID 10970790

26. MAR02354, EC 1.1.1.330
   3-oxo-11cis-docosenoyl-CoA + H+ + NADPH -> 3(S)-hydroxy-11-cis-docosenoyl-CoA + NADP+  (cytosol)
   Genes: HSD17B12
   Evidence: PMID 10970790

27. MAR02355, EC 4.2.1.134
   3(S)-hydroxy-11-cis-docosenoyl-CoA -> H2O + trans,cis-2,11-docosadienoyl-CoA  (cytosol)
   Genes: HACD3 or HIGD2A or HACD1 or HACD4 or HACD2
   Evidence: PMID 10970790

28. MAR02356, EC 1.3.1.93
   H+ + NADPH + trans,cis-2,11-docosadienoyl-CoA -> (11Z)-docosenoyl-CoA + NADP+  (cytosol)
   Genes: TECR or TECRL
   Evidence: PMID 10970790

29. MAR02361, EC 2.3.1.199
   (6Z,9Z)-octadecadienoyl-CoA + H+ + malonyl-CoA -> 3-oxo-eicosadienoyl-CoA + CO2 + CoA  (cytosol)
   Genes: ELOVL5 or ELOVL1 or ELOVL4 or ELOVL3 or ELOVL7 or ELOVL6 or ELOVL2
   Evidence: PMID 10970790

30. MAR02362, EC 1.1.1.330
   3-oxo-eicosadienoyl-CoA + H+ + NADPH -> 3(S)-hydroxy-3-oxo-eicosadienoyl-CoA + NADP+  (cytosol)
   Genes: HSD17B12
   Evidence: PMID 10970790

31. MAR02363, EC 4.2.1.134
   3(S)-hydroxy-3-oxo-eicosadienoyl-CoA -> H2O + trans,cis-2,8,11-eicosatrienoyl-CoA  (cytosol)
   Genes: HACD3 or HIGD2A or HACD1 or HACD4 or HACD2
   Evidence: PMID 10970790

32. MAR02364, EC 1.3.1.93
   H+ + NADPH + trans,cis-2,8,11-eicosatrienoyl-CoA -> (8Z,11Z)-eicosadienoyl-CoA + NADP+  (cytosol)
   Genes: TECR or TECRL
   Evidence: PMID 10970790

Subsystem: Fatty acid biosynthesis (unsaturated)